Tyrosine metabolism in an organism or community that the file does not name
Subsystem of allOutput (diCenzo-GC/S_meliloti_pSymA_swapping), a genome-scale metabolic model of an organism or community that the file does not name. It holds 3 reactions and 3 genes.
The model file names no subsystems; reactions are grouped by the subsystem or pathway that their identifiers have in BiGG, VMH, KEGG or MetaCyc, so a group may be only a fragment of its pathway.

- 2,4-Dihydroxyhept-2-enedioate -> Pyruvate + 4-Oxobutanoate in the cytosol. rxn01203 (EC 4.1.2.-), encoded by Annotated_BL225C.CDS.10257.
- H+ + L-Tyrosine -> CO2 + Tyramine in the cytosol. L-Tyrosine carboxy-lyase (EC 4.1.1.25, 4.1.1.28), encoded by Annotated_BL225C.CDS.13690.
- H2O + O2 + Tyramine -> H2O2 + NH3 + 4-Hydroxyphenylacetaldehyde in the cytosol. Tyramine:oxygen oxidoreductase(deaminating)(flavin-containing) (EC 1.4.3.21, 1.4.3.4, 1.4.3.6), encoded by Annotated_BL225C.CDS.3833.

Genes: Annotated_BL225C.CDS.3833, Annotated_BL225C.CDS.10257, Annotated_BL225C.CDS.13690